methylglyoxal degradation V in an organism or community that the file does not name
Subsystem of L_lactis_NZ9000 (DriesClose/Validation-PaRMMoSaHN), a genome-scale metabolic model of an organism or community that the file does not name. It holds 4 reactions and 5 genes.

reaction | equation | compartment | EC | gene rule | PMID
rxn00145_c0: (S)-Lactate:ferricytochrome-c 2-oxidoreductase | 2 Cytochrome c3+ + L-Lactate -> 2 H+ + Pyruvate + 2 Cytochrome c2+ | cytosol | 1.1.2.3 | KDHFCO_09910 | -
rxn04937_c0: lactaldehyde:NADP+ oxidoreductase | NADP + Lactaldehyde <-> H+ + NADPH + 2-Oxopropanal | cytosol | 1.1.1.283 | KDHFCO_01455 or KDHFCO_01865 or KDHFCO_06540 or KDHFCO_10675 | -
rxn01618_c0: (S)-Lactaldehyde:NADP+ oxidoreductase | H+ + NADPH + 2-Oxopropanal -> NADP + L-Lactaldehyde | cytosol | 1.1.1.283 | KDHFCO_01455 or KDHFCO_01865 or KDHFCO_06540 or KDHFCO_10675 | -
rxn15660_c0: lactaldehyde:NADP+ oxidoreductase | NADP + D-Lactaldehyde <-> H+ + NADPH + 2-Oxopropanal | cytosol | 1.1.1.283 | KDHFCO_01455 or KDHFCO_01865 or KDHFCO_06540 or KDHFCO_10675 | -

Genes: KDHFCO_09910, KDHFCO_01455, KDHFCO_01865, KDHFCO_06540, KDHFCO_10675